# De Novo Triacylglycerol Biosynthesis TG(16:1(9Z)/18:3(9Z,12Z,15Z)/22:4(7Z,10Z,13Z,16Z)) (SMP0021562, PW022437)

Organism: Homo sapiens
Category: Metabolic

## Summary
A triglyceride (TG, triacylglycerol, TAG, or triacylglyceride) is an ester derived from glycerol and three fatty acids. Triglycerides are the main constituents of body fat in humans and other animals, as well as vegetable fat. They are also present in the blood to enable the bidirectional transference of adipose fat and blood glucose from the liver, and are a major component of human skin oils. (Wikipedia) De novo biosynthesis of triglycerides is also known as the phosphatidic acid pathway, and it is mainly associated with the liver and adipose tissue. All membrane-localized enzymes are coloured dark green in the image. First, dihydroxyacetone phosphate (or glycerone phosphate) from glycolysis is used by the cytosolic enzyme glycerol-3-phosphate dehydrogenase [NAD(+)] to synthesize sn-glycerol 3-phosphate. Second, the mitochondrial outer membrane enzyme glycerol-3-phosphate acyltransferase esterifies an acyl-group to the sn-1 position of sn-glycerol 3-phosphate to form 1-acyl-sn-glycerol 3-phosphate (lysophosphatidic acid or LPA). The next three steps are localized to the endoplasmic reticulum membrane. The enzyme 1-acyl-sn-glycerol-3-phosphate acyltransferase converts LPA into phosphatidic acid (1,2-diacyl-sn-glycerol 3-phosphate) by esterifying an acyl-group to the sn-2 position of the glycerol backbone. Next, magnesium-dependent phosphatidate phosphatase catalyzes the conversion of phosphatidic acid into diacylglycerol. Last, the enzyme diacylglycerol O-acyltransferase synthesizes triacylglycerol from diacylglycerol and a fatty acyl-CoA.

## Proteins
Glycerol-3-phosphate acyltransferase 1, mitochondrial (GPAM, Q9HCL2); Glycerol-3-phosphate dehydrogenase [NAD(+)], cytoplasmic (GPD1, P21695); 1-acyl-sn-glycerol-3-phosphate acyltransferase alpha (AGPAT1, Q99943); Diacylglycerol O-acyltransferase 1 (DGAT1, O75907); Phosphatidate phosphatase LPIN1 (LPIN1, Q14693)

## Metabolites
Adrenoyl-CoA; Coenzyme A; DG(16:1(9Z)/18:3(9Z,12Z,15Z)/0:0); Dihydroxyacetone phosphate; Glycerol 3-phosphate; Hydrogen Ion; LPA(16:1(9Z)/0:0); NAD; NADH; PA(16:1(9Z)/18:3(9Z,12Z,15Z)); Palmitoleyl-CoA; Phosphate; TG(16:1(9Z)/18:3(9Z,12Z,15Z)/22:4(7Z,10Z,13Z,16Z)); Water; alpha-Linolenoyl-CoA

## Reactions
1. NADH + Dihydroxyacetone phosphate + Hydrogen Ion => NAD + Glycerol 3-phosphate; catalyst: Glycerol-3-phosphate dehydrogenase [NAD(+)], cytoplasmic (GPD1)
2. Palmitoleyl-CoA + Glycerol 3-phosphate => Coenzyme A + LPA(16:1(9Z)/0:0); catalyst: Glycerol-3-phosphate acyltransferase 1, mitochondrial (GPAM)
3. LPA(16:1(9Z)/0:0) + alpha-Linolenoyl-CoA => Coenzyme A + PA(16:1(9Z)/18:3(9Z,12Z,15Z)); catalyst: 1-acyl-sn-glycerol-3-phosphate acyltransferase alpha (AGPAT1)
4. Water + PA(16:1(9Z)/18:3(9Z,12Z,15Z)) => DG(16:1(9Z)/18:3(9Z,12Z,15Z)/0:0) + Phosphate; catalyst: Phosphatidate phosphatase LPIN1 (LPIN1)
5. DG(16:1(9Z)/18:3(9Z,12Z,15Z)/0:0) + Adrenoyl-CoA => Coenzyme A + TG(16:1(9Z)/18:3(9Z,12Z,15Z)/22:4(7Z,10Z,13Z,16Z)); catalyst: Diacylglycerol O-acyltransferase 1 (DGAT1)

## Linked pathways
Glycolysis via Dihydroxyacetone phosphate

## References
PMID 18238778, PMID 21873652, PMID 16214399, PMID 8944226, PMID 24549054, PMID 7772607, PMID 14702039, PMID 17974005